Methanosarcina_barkeri_str._fusaro_SEED_model (dengxiao01/model_contorl): Phenylalanine, tyrosine and tryptophan biosynthesis
Organism: Methanosarcina barkeri str. Fusaro
4 reactions and 6 genes.
The model file names no subsystems; reactions are grouped by the subsystem or pathway that their identifiers have in BiGG, VMH, KEGG or MetaCyc, so a group may be only a fragment of its pathway.

1. mnxr103156c3, EC 5.3.1.24
   1-(2-carboxyphenylamino)-1-deoxy-D-ribulose 5-phosphate <=> N-(5-phospho-beta-D-ribosyl)anthranilate  (cytoplasm)
   Genes: peg.2944

2. mnxr103226c3, EC 2.5.1.19
   3-phosphoshikimate + phosphoenolpyruvate <=> 5-O-(1-carboxyvinyl)-3-phosphoshikimate + phosphate  (cytoplasm)
   Genes: peg.411

3. mnxr151536c3, EC 4.1.2.8, 4.2.1.20
   (1S,2R)-1-C-(indol-3-yl)glycerol 3-phosphate <=> indole + D-glyceraldehyde 3-phosphate  (cytoplasm)
   Genes: peg.2793 and peg.2794

4. mnxr152986c3, EC 4.1.3.27
   chorismate + NH4(+) => anthranilate + H(+) + pyruvate + H2O  (cytoplasm)
   Genes: peg.2945 and peg.2946